Pyrimidine metabolism in Latilactobacillus sakei
Subsystem of Lactobacillus sakei strain WiKim0063 (Tjmoutinho/Lactobacillus), a genome-scale metabolic model of Latilactobacillus sakei. It holds 39 reactions and 41 genes.
The model file names no subsystems; reactions are grouped by the subsystem or pathway that their identifiers have in BiGG, VMH, KEGG or MetaCyc, so a group may be only a fragment of its pathway.

- ATP + CMP + H+ <-> ADP + CDP in the cytosol. ATP:CMP phosphotransferase (EC 2.7.4.14, 2.7.4.25), encoded by 1599__SBML_DOT7SBML_DOT__peg_._631.
- CDP + trdrd -> H2O + dCDP + trdox in the cytosol. 2'-Deoxycytidine diphosphate:oxidized-thioredoxin 2'-oxidoreductase (EC 1.17.4.1), encoded by (1599__SBML_DOT7SBML_DOT__peg_._1522 or 1599__SBML_DOT7SBML_DOT__peg_._1968) and (1599__SBML_DOT7SBML_DOT__peg_._1965 or 1599__SBML_DOT7SBML_DOT__peg_._1966 or 1599__SBML_DOT7SBML_DOT__peg_._555) and (1599__SBML_DOT7SBML_DOT__peg_._1967 or 1599__SBML_DOT7SBML_DOT__peg_._556).
- ATP + H+ + dCMP <-> ADP + dCDP in the cytosol. ATP:dCMP phosphotransferase (EC 2.7.4.14, 2.7.4.25), encoded by 1599__SBML_DOT7SBML_DOT__peg_._631.
- NADPH + H+ + trdox <-> NADP + trdrd in the cytosol. NADPH:oxidized-thioredoxin oxidoreductase (EC 1.6.4.5, 1.8.1.9), encoded by 1599__SBML_DOT7SBML_DOT__peg_._1943 or 1599__SBML_DOT7SBML_DOT__peg_._1959 or 1599__SBML_DOT7SBML_DOT__peg_._82.
- CTP + trdrd -> H2O + dCTP + trdox in the cytosol. 2'-Deoxyuridine 5'-triphosphate:oxydized-thioredoxin 2'-oxidoreductase (EC 1.17.4.2), encoded by 1599__SBML_DOT7SBML_DOT__peg_._1074.
- UTP + trdrd -> H2O + dUTP + trdox in the cytosol. 2'-Deoxyuridine 5'-triphosphate:oxydized-thioredoxin 2'-oxidoreductase (EC 1.17.4.2), encoded by 1599__SBML_DOT7SBML_DOT__peg_._1074.
- H2O + dUTP -> PPi + 2 H+ + dUMP in the cytosol. dUTP nucleotidohydrolase (EC 3.6.1.19, 3.6.1.23), encoded by 1599__SBML_DOT7SBML_DOT__peg_._1300 or 1599__SBML_DOT7SBML_DOT__peg_._1056.
- ATP + Deoxyuridine <-> ADP + H+ + dUMP in the cytosol. ATP:deoxyuridine 5'-phosphotransferase (EC 2.7.1.21), encoded by 1599__SBML_DOT7SBML_DOT__peg_._754.
- ATP + H+ + dUMP <-> ADP + dUDP in the cytosol. ATP:dUMP phosphotransferase (EC 2.7.4.4, 2.7.4.9), encoded by 1599__SBML_DOT7SBML_DOT__peg_._238.
- 5-10-Methylenetetrahydrofolate + dUMP -> dTMP + Dihydrofolate in the cytosol. 5,10-Methylenetetrahydrofolate:dUMP C-methyltransferase (EC 2.1.1.45), encoded by 1599__SBML_DOT7SBML_DOT__peg_._614.
- ATP + Thymidine <-> ADP + H+ + dTMP in the cytosol. ATP:thymidine 5'-phosphotransferase (EC 2.7.1.21), encoded by 1599__SBML_DOT7SBML_DOT__peg_._754.
- ATP + H+ + dTMP <-> ADP + dTDP in the cytosol. ATP:dTMP phosphotransferase (EC 2.7.4.12, 2.7.4.13, 2.7.4.9), encoded by 1599__SBML_DOT7SBML_DOT__peg_._1851.
- UDP + trdrd -> H2O + dUDP + trdox in the cytosol. 2'-Deoxyuridine 5'-diphosphate:oxidized-thioredoxin 2'-oxidoreductase (EC 1.17.4.1), encoded by (1599__SBML_DOT7SBML_DOT__peg_._1522 or 1599__SBML_DOT7SBML_DOT__peg_._1968) and (1599__SBML_DOT7SBML_DOT__peg_._1965 or 1599__SBML_DOT7SBML_DOT__peg_._1966 or 1599__SBML_DOT7SBML_DOT__peg_._555) and (1599__SBML_DOT7SBML_DOT__peg_._1967 or 1599__SBML_DOT7SBML_DOT__peg_._556).
- H2O + H+ + dCMP -> NH3 + dUMP in the cytosol. dCMP aminohydrolase (EC 3.5.4.12), encoded by 1599__SBML_DOT7SBML_DOT__peg_._682.
- H2O + S-Dihydroorotate <-> H+ + N-Carbamoyl-L-aspartate in the cytosol. (S)-Dihydroorotate amidohydrolase (EC 3.5.2.3), encoded by 1599__SBML_DOT7SBML_DOT__peg_._568.
- ITP + Cytidine <-> CMP + H+ + IDP in the cytosol. ITP:cytidine 5'-phosphotransferase (EC 2.7.1.48), encoded by 1599__SBML_DOT7SBML_DOT__peg_._631.
- ITP + Uridine <-> H+ + IDP + UMP in the cytosol. ITP:uridine 5'-phosphotransferase (EC 2.7.1.48), encoded by 1599__SBML_DOT7SBML_DOT__peg_._989.
- GTP + Uridine <-> GDP + H+ + UMP in the cytosol. GTP:uridine 5'-phosphotransferase (EC 2.7.1.48), encoded by 1599__SBML_DOT7SBML_DOT__peg_._989.
- ATP + H+ + UMP <-> ADP + UDP in the cytosol. ATP:UMP phosphotransferase (EC 2.7.4.14, 2.7.4.22, 2.7.4.4), encoded by 1599__SBML_DOT7SBML_DOT__peg_._1357 or 1599__SBML_DOT7SBML_DOT__peg_._238.
- ATP + Uridine <-> ADP + H+ + UMP in the cytosol. ATP:uridine 5'-phosphotransferase (EC 2.7.1.48), encoded by 1599__SBML_DOT7SBML_DOT__peg_._989.
- GTP + Cytidine <-> GDP + CMP + H+ in the cytosol. GTP:cytidine 5'-phosphotransferase (EC 2.7.1.-, 2.7.1.48), encoded by 1599__SBML_DOT7SBML_DOT__peg_._989.
- H2O + ATP + L-Glutamine + UTP -> ADP + Phosphate + L-Glutamate + CTP + 2 H+ in the cytosol. UTP:L-glutamine amido-ligase (ADP-forming) (EC 6.3.4.2), encoded by 1599__SBML_DOT7SBML_DOT__peg_._1244.
- ATP + NH3 + UTP <-> ADP + Phosphate + CTP + 2 H+ in the cytosol. UTP:ammonia ligase(ADP-forming) (EC 6.3.4.2), encoded by 1599__SBML_DOT7SBML_DOT__peg_._1244.
- H2O + H+ + 5-Methylcytosine -> NH3 + Thymine in the cytosol. 5-Methylcytosine aminohydrolase (EC 3.5.4.1), encoded by 1599__SBML_DOT7SBML_DOT__peg_._831.
- H2O + 2 ATP + L-Glutamine + H2CO3 -> 2 ADP + Phosphate + L-Glutamate + 2 H+ + Carbamoylphosphate in the cytosol. hydrogen-carbonate:L-glutamine amido-ligase (ADP-forming, carbamate-phosphorylating) (EC 6.3.5.5), encoded by 1599__SBML_DOT7SBML_DOT__peg_._569 and 1599__SBML_DOT7SBML_DOT__peg_._570.
- L-Aspartate + Carbamoylphosphate -> Phosphate + H+ + N-Carbamoyl-L-aspartate in the cytosol. Carbamoyl-phosphate:L-aspartate carbamoyltransferase (EC 2.1.3.2), encoded by 1599__SBML_DOT7SBML_DOT__peg_._567.
- ATP + Cytidine <-> ADP + CMP + H+ in the cytosol. ATP:cytidine 5'-phosphotransferase (EC 2.7.1.-, 2.7.1.213, 2.7.1.48), encoded by 1599__SBML_DOT7SBML_DOT__peg_._989.
- UTP + Cytidine <-> UDP + CMP + H+ in the cytosol. UTP:cytidine 5'-phosphotransferase (EC 2.7.1.48), encoded by 1599__SBML_DOT7SBML_DOT__peg_._989.
- H2O + H+ + Deoxycytidine -> NH3 + Deoxyuridine in the cytosol. Deoxycytidine aminohydrolase (EC 3.5.4.14, 3.5.4.5), encoded by 1599__SBML_DOT7SBML_DOT__peg_._229.
- Phosphate + Deoxyuridine <-> Uracil + deoxyribose-1-phosphate in the cytosol. deoxyuridine:orthophosphate 2-deoxy-D-ribosyltransferase (EC 2.4.2.1, 2.4.2.23, 2.4.2.3), encoded by 1599__SBML_DOT7SBML_DOT__peg_._359 or 1599__SBML_DOT7SBML_DOT__peg_._363.
- Uracil + ribose-5-phosphate -> H2O + Pseudouridine 5'-phosphate in the cytosol. uracil hydro-lyase (adding D-ribose 5-phosphate;pseudouridine-5'-phosphate-forming) (EC 3.2.-.-, 4.2.1.70), encoded by (1599__SBML_DOT7SBML_DOT__peg_._175 or 1599__SBML_DOT7SBML_DOT__peg_._564 or 1599__SBML_DOT7SBML_DOT__peg_._931) and 1599__SBML_DOT7SBML_DOT__peg_._1046 and 1599__SBML_DOT7SBML_DOT__peg_._637.
- Uracil + PRPP -> PPi + H+ + UMP in the cytosol. UMP:diphosphate phospho-alpha-D-ribosyltransferase (EC 2.4.2.9), encoded by 1599__SBML_DOT7SBML_DOT__peg_._565 and 1599__SBML_DOT7SBML_DOT__peg_._749.
- Phosphate + Uridine <-> Uracil + Ribose 1-phosphate in the cytosol. Uridine:phosphate alpha-D-ribosyltransferase (EC 2.4.2.2, 2.4.2.3), encoded by 1599__SBML_DOT7SBML_DOT__peg_._363.
- Phosphate + Cytidine <-> Cytosine + Ribose 1-phosphate in the cytosol. Cytidine:orthophosphate alpha-D-ribosyltransferase (EC 2.4.2.2), encoded by 1599__SBML_DOT7SBML_DOT__peg_._363.
- H2O + H+ + Cytosine -> NH3 + Uracil in the cytosol. Cytosine aminohydrolase (EC 3.5.4.1), encoded by 1599__SBML_DOT7SBML_DOT__peg_._831.
- O2 + S-Dihydroorotate -> H2O2 + Orotate in the cytosol. (S)-dihydroorotate:fumarate oxidoreductase (EC 1.3.3.1, 1.3.98.1), encoded by 1599__SBML_DOT7SBML_DOT__peg_._8.
- PRPP + Orotate -> PPi + H+ + Orotidylic acid in the cytosol. Orotidine-5'-phosphate:diphosphate phospho-alpha-D-ribosyl-transferase (EC 2.4.2.10), encoded by 1599__SBML_DOT7SBML_DOT__peg_._574 or 1599__SBML_DOT7SBML_DOT__peg_._214.
- H+ + Orotidylic acid -> CO2 + UMP in the cytosol. orotidine-5'-phosphate carboxy-lyase (UMP-forming) (EC 4.1.1.23), encoded by 1599__SBML_DOT7SBML_DOT__peg_._573.
- H2O + H+ + Cytidine -> NH3 + Uridine in the cytosol. Cytidine aminohydrolase (EC 3.5.4.5), encoded by 1599__SBML_DOT7SBML_DOT__peg_._229.

Genes: 1599__SBML_DOT7SBML_DOT__peg_._631, 1599__SBML_DOT7SBML_DOT__peg_._1074, 1599__SBML_DOT7SBML_DOT__peg_._573, 1599__SBML_DOT7SBML_DOT__peg_._831, 1599__SBML_DOT7SBML_DOT__peg_._682, 1599__SBML_DOT7SBML_DOT__peg_._574, 1599__SBML_DOT7SBML_DOT__peg_._214, 1599__SBML_DOT7SBML_DOT__peg_._568, 1599__SBML_DOT7SBML_DOT__peg_._989, 1599__SBML_DOT7SBML_DOT__peg_._754, 1599__SBML_DOT7SBML_DOT__peg_._175, 1599__SBML_DOT7SBML_DOT__peg_._564, 1599__SBML_DOT7SBML_DOT__peg_._931, 1599__SBML_DOT7SBML_DOT__peg_._1046, 1599__SBML_DOT7SBML_DOT__peg_._637, 1599__SBML_DOT7SBML_DOT__peg_._565, 1599__SBML_DOT7SBML_DOT__peg_._749, 1599__SBML_DOT7SBML_DOT__peg_._1244, 1599__SBML_DOT7SBML_DOT__peg_._567, 1599__SBML_DOT7SBML_DOT__peg_._569, 1599__SBML_DOT7SBML_DOT__peg_._570, 1599__SBML_DOT7SBML_DOT__peg_._363, 1599__SBML_DOT7SBML_DOT__peg_._238, 1599__SBML_DOT7SBML_DOT__peg_._229, 1599__SBML_DOT7SBML_DOT__peg_._8, 1599__SBML_DOT7SBML_DOT__peg_._1522, 1599__SBML_DOT7SBML_DOT__peg_._1968, 1599__SBML_DOT7SBML_DOT__peg_._1965, 1599__SBML_DOT7SBML_DOT__peg_._1966, 1599__SBML_DOT7SBML_DOT__peg_._555, 1599__SBML_DOT7SBML_DOT__peg_._1967, 1599__SBML_DOT7SBML_DOT__peg_._556, 1599__SBML_DOT7SBML_DOT__peg_._1357, 1599__SBML_DOT7SBML_DOT__peg_._359, 1599__SBML_DOT7SBML_DOT__peg_._1300, 1599__SBML_DOT7SBML_DOT__peg_._1056, 1599__SBML_DOT7SBML_DOT__peg_._1851, 1599__SBML_DOT7SBML_DOT__peg_._1943, 1599__SBML_DOT7SBML_DOT__peg_._1959, 1599__SBML_DOT7SBML_DOT__peg_._82, 1599__SBML_DOT7SBML_DOT__peg_._614